One subsystem of 1263756.3 (emmamglass/Bacterial_Pathogens_GENRE_Database), a genome-scale metabolic model of Mycoplasmoides pneumoniae 54089: 8 reactions and 5 genes.
The model file names no subsystems; reactions are grouped by the subsystem or pathway that their identifiers have in BiGG, VMH, KEGG or MetaCyc, so a group may be only a fragment of its pathway.
The model names genes by KEGG entries, such as mpn:MPN672. These are probably homologs, not this organism's own genes.

reaction | equation | compartment | EC | gene rule | PMID
6-Methylthiopurine 5'-Monophosphate Ribonucleotide:Diphosphate Phospho-D-Ribosyltransferase | 6-Methylmercaptopurine + PRPP <-> 6-Methylthioinosine-5'-monophosphate + PPi + H+ | cytosol | 2.4.2.8 | mpn:MPN672 | -
6-Thioinosine 5'-Monophosphate:Diphosphate Phospho-D-Ribosyltransferase | Mercaptopurine + PRPP <-> 6-Thioinosine 5'-monophosphate + PPi + H+ | cytosol | 2.4.2.8 | mpn:MPN672 | -
6-Thioguanosine Monophosphate:Diphosphate Phospho-D-Ribosyltransferase | Thioguanine + PRPP <-> 6-Thioguanosine monophosphate + PPi + H+ | cytosol | 2.4.2.8 | mpn:MPN672 | -
5'-deoxy-5-fluorocytidine aminohydrolase | 5'-Deoxy-5-fluorocytidine + H2O + H+ <-> Doxifluridine + NH3 | cytosol | 3.5.4.5 | mpn:MPN065 | -
5'-deoxy-5-fluorouridine:phosphate deoxy-alpha-D-ribosyltransferase | 5-FU + 5-Deoxyribose-1-phosphate -> Phosphate + Doxifluridine | cytosol | 2.4.2.4 | mpn:MPN064 | -
5-fluorodeoxyuridine:phosphate deoxy-alpha-D-ribosyltransferase | deoxyribose-1-phosphate + 5-FU -> Floxuridine + Phosphate | cytosol | 2.4.2.4 | mpn:MPN064 | -
ATP:5-fluorodeoxyuridine 5'-phosphotransferase | ATP + Floxuridine <-> 5-Fluorodeoxyuridine monophosphate + ADP + H+ | cytosol | 2.7.1.21 | mpm:MPNA0440 | -
ATP:5-fluorouridine 5'-phosphotransferase | 5-Fluorouridine + ATP <-> 5-Fluorouridine monophosphate + ADP + H+ | cytosol | 2.7.1.48 | mpn:MPN561 | -

Genes: mpn:MPN672, mpn:MPN065, mpn:MPN064, mpn:MPN561, mpm:MPNA0440

Subsystem: Drug metabolism - other enzymes